Amino sugar and nucleotide sugar metabolism in Latilactobacillus curvatus
Subsystem of Latilactobacillus_curvatus_ELA204033__testmultiplegenomes.RAST.fbamodel (TheMEMOLab/SalmonMicrobialGenomeAtlas_SMGA), a genome-scale metabolic model of Latilactobacillus curvatus. It holds 11 reactions and 12 genes.
The model file names no subsystems; reactions are grouped by the subsystem or pathway that their identifiers have in BiGG, VMH, KEGG or MetaCyc, so a group may be only a fragment of its pathway.

1. N acetylmuramate 6 phosphate hydro lyase N acetyl D glucosamine 6 phosphate forming (rxn08044_c0), EC 4.2.1.126
   H2O + MurNAc 6-phosphate ⇌ H+ + D-Lactate + N-Acetyl-D-glucosamine 6-phosphate  (cytosol_0)
   Genes: Latilactobacillus_curvatus_ELA204033__testmultiplegenomes.RAST.CDS.1158

2. N-Acetyl-D-glucosamine-6-phosphate amidohydrolase (rxn01484_c0), EC 3.5.1.25
   H2O + N-Acetyl-D-glucosamine 6-phosphate ⇌ Acetate + D-Glucosamine phosphate  (cytosol_0)
   Genes: Latilactobacillus_curvatus_ELA204033__testmultiplegenomes.RAST.CDS.1780

3. D glucosamine 6 phosphate aminohydrolase ketol isomerizing (rxn00552_c0), EC 3.5.99.6
   H2O + D-Glucosamine phosphate → NH3 + D-fructose-6-phosphate  (cytosol_0)
   Genes: Latilactobacillus_curvatus_ELA204033__testmultiplegenomes.RAST.CDS.1611

4. D-Glucosamine 1-phosphate 1,6-phosphomutase (rxn01485_c0), EC 5.4.2.10
   D-Glucosamine1-phosphate ⇌ D-Glucosamine phosphate  (cytosol_0)
   Genes: Latilactobacillus_curvatus_ELA204033__testmultiplegenomes.RAST.CDS.177 or Latilactobacillus_curvatus_ELA204033__testmultiplegenomes.RAST.CDS.353

5. UDP-N-acetylmuramate:NADP+ oxidoreductase (rxn02285_c0), EC 1.1.1.158, 1.3.1.98
   NADP + UDP-MurNAc ⇌ NADPH + H+ + UDP-N-acetylglucosamine enolpyruvate  (cytosol_0)
   Genes: Latilactobacillus_curvatus_ELA204033__testmultiplegenomes.RAST.CDS.1296

6. Acetyl-CoA:D-glucosamine-1-phosphate N-acetyltransferase (rxn03638_c0), EC 2.3.1.157
   Acetyl-CoA + D-Glucosamine1-phosphate → CoA + H+ + N-Acetyl-D-glucosamine1-phosphate  (cytosol_0)
   Genes: Latilactobacillus_curvatus_ELA204033__testmultiplegenomes.RAST.CDS.582 and Latilactobacillus_curvatus_ELA204033__testmultiplegenomes.RAST.CDS.582

7. UTP:N-acetyl-alpha-D-glucosamine-1-phosphate uridylyltransferase (rxn00293_c0), EC 2.7.7.23
   UTP + N-Acetyl-D-glucosamine1-phosphate → PPi + UDP-N-acetylglucosamine  (cytosol_0)
   Genes: Latilactobacillus_curvatus_ELA204033__testmultiplegenomes.RAST.CDS.582 and Latilactobacillus_curvatus_ELA204033__testmultiplegenomes.RAST.CDS.582

8. UDP-N-acetyl-D-glucosamine 2-epimerase (rxn00292_c0), EC 3.2.1.183, 5.1.3.14
   H2O + UDP-N-acetylglucosamine → UDP + N-Acetyl-D-mannosamine  (cytosol_0)
   Genes: Latilactobacillus_curvatus_ELA204033__testmultiplegenomes.RAST.CDS.1581

9. ATP:N-acyl-D-mannosamine 6-phosphotransferase (rxn01951_c0), EC 2.7.1.60
   ATP + N-Acetyl-D-mannosamine → ADP + H+ + N-Acetylmannosamine 6-phosphate  (cytosol_0)
   Genes: Latilactobacillus_curvatus_ELA204033__testmultiplegenomes.RAST.CDS.1399 or Latilactobacillus_curvatus_ELA204033__testmultiplegenomes.RAST.CDS.1797

10. UDP-N-acetyl-D-glucosamine 2-epimerase (rxn00297_c0), EC 5.1.3.14
   UDP-N-acetylglucosamine ⇌ UDP-N-acetyl-D-mannosamine  (cytosol_0)
   Genes: Latilactobacillus_curvatus_ELA204033__testmultiplegenomes.RAST.CDS.1581

11. Phosphoenolpyruvate UDP N acetyl D glucosamine 1 carboxyvinyl transferase (rxn00461_c0), EC 2.5.1.7
   UDP-N-acetylglucosamine + Phosphoenolpyruvate → Phosphate + UDP-N-acetylglucosamine enolpyruvate  (cytosol_0)
   Genes: Latilactobacillus_curvatus_ELA204033__testmultiplegenomes.RAST.CDS.531 or Latilactobacillus_curvatus_ELA204033__testmultiplegenomes.RAST.CDS.1401

Genes: Latilactobacillus_curvatus_ELA204033__testmultiplegenomes.RAST.CDS.1581, Latilactobacillus_curvatus_ELA204033__testmultiplegenomes.RAST.CDS.1780, Latilactobacillus_curvatus_ELA204033__testmultiplegenomes.RAST.CDS.1158, Latilactobacillus_curvatus_ELA204033__testmultiplegenomes.RAST.CDS.1399, Latilactobacillus_curvatus_ELA204033__testmultiplegenomes.RAST.CDS.1797, Latilactobacillus_curvatus_ELA204033__testmultiplegenomes.RAST.CDS.1611, Latilactobacillus_curvatus_ELA204033__testmultiplegenomes.RAST.CDS.1296, Latilactobacillus_curvatus_ELA204033__testmultiplegenomes.RAST.CDS.531, Latilactobacillus_curvatus_ELA204033__testmultiplegenomes.RAST.CDS.1401, Latilactobacillus_curvatus_ELA204033__testmultiplegenomes.RAST.CDS.582, Latilactobacillus_curvatus_ELA204033__testmultiplegenomes.RAST.CDS.177, Latilactobacillus_curvatus_ELA204033__testmultiplegenomes.RAST.CDS.353